One subsystem of EMBL GEMs Corynebacterium casei LMG S 19264, a genome-scale metabolic model of Corynebacterium casei LMG S 19264: 3 reactions and 5 genes.
The model file names no subsystems; reactions are grouped by the subsystem or pathway that their identifiers have in BiGG, VMH, KEGG or MetaCyc, so a group may be only a fragment of its pathway.

- L-Glutamine + H2O → L-Glutamate + Ammonium in the cytosol. Glutaminase (EC 6.3.5.5), encoded by WP_025388038.1 or WP_025388239.1.
- L-Glutamate + H2O + Nicotinamide adenine dinucleotide phosphate ⇌ 2-Oxoglutarate + H+ + Nicotinamide adenine dinucleotide phosphate - reduced + Ammonium in the cytosol. Glutamate dehydrogenase (NADP) (EC 1.4.1.4), encoded by WP_006821668.1.
- 2-Oxoglutarate + L-Glutamine + H+ + Nicotinamide adenine dinucleotide phosphate - reduced → 2 L-Glutamate + Nicotinamide adenine dinucleotide phosphate in the cytosol. Glutamate synthase (NADPH) (EC 1.4.1.13), encoded by WP_025387305.1 and WP_025387306.1.

Genes: WP_006821668.1, WP_025388038.1, WP_025388239.1, WP_025387305.1, WP_025387306.1

Subsystem: Glutamate metabolism